Fructose and mannose metabolism in Thermomonospora curvata DSM 43183
Subsystem of KBase model GCF_000024385.1, a genome-scale metabolic model of Thermomonospora curvata DSM 43183. It holds 4 reactions and 4 genes.
The model file names no subsystems; reactions are grouped by the subsystem or pathway that their identifiers have in BiGG, VMH, KEGG or MetaCyc, so a group may be only a fragment of its pathway.

- D-fructose-1-phosphate <-> Glycerone-phosphate + D-Glyceraldehyde in the cytosol. D-Fructose 1-phosphate D-glyceraldehyde-3-phosphate-lyase (EC 4.1.2.13), encoded by TCUR_RS01030.
- D-mannose-6-phosphate <-> D-Mannose1-phosphate in the cytosol. D-Mannose 6-phosphate 1,6-phosphomutase (EC 5.4.2.8), encoded by TCUR_RS12060 and TCUR_RS19965.
- GTP + D-Mannose1-phosphate <-> PPi + GDP-mannose in the cytosol. GTP:alpha-D-mannose-1-phosphate guanylyltransferase (EC 2.7.7.13), encoded by TCUR_RS12060.
- GDP-mannose -> H2O + GDP-4-dehydro-D-rhamnose in the cytosol. GDP-mannose 4,6-hydro-lyase (GDP-4-dehydro-6-deoxy-D-mannose-forming) (EC 4.2.1.47), encoded by TCUR_RS12940.

Genes: TCUR_RS12940, TCUR_RS12060, TCUR_RS01030, TCUR_RS19965